SRR9274822.asm1 (Gibbons-Lab/2021_microbiome_course_data): Transport, Inner Membrane (part 2 of 2)
Organism: an organism or community that the file does not name
209 reactions and 97 genes.
The model file names no subsystems; reactions are grouped by the subsystem or pathway that their identifiers have in BiGG, VMH, KEGG or MetaCyc, so a group may be only a fragment of its pathway.

107. Phosphatidate transport via ABC system (n-C12:0, periplasm) (PA120abcpp)
   ATP [cytosol] + H2O [cytosol] + 1,2-didodecanoyl-sn-glycerol 3-phosphate [cytosol] → ADP [cytosol] + H+ [cytosol] + 1,2-didodecanoyl-sn-glycerol 3-phosphate [periplasm] + Phosphate [cytosol]
   Genes: k141_44_37

108. Phosphatidate transport via ABC system (n-C14:0, periplasm) (PA140abcpp)
   ATP [cytosol] + H2O [cytosol] + 1,2-ditetradecanoyl-sn-glycerol 3-phosphate [cytosol] → ADP [cytosol] + H+ [cytosol] + 1,2-ditetradecanoyl-sn-glycerol 3-phosphate [periplasm] + Phosphate [cytosol]
   Genes: k141_44_37

109. Phosphatidate transport via ABC system (n-C14:1, periplasm) (PA141abcpp)
   ATP [cytosol] + H2O [cytosol] + 1,2-ditetradec-7-enoyl-sn-glycerol 3-phosphate [cytosol] → ADP [cytosol] + H+ [cytosol] + 1,2-ditetradec-7-enoyl-sn-glycerol 3-phosphate [periplasm] + Phosphate [cytosol]
   Genes: k141_44_37

110. Phosphatidate transport via ABC system (n-C16:0, periplasm) (PA160abcpp)
   ATP [cytosol] + H2O [cytosol] + 1,2-dihexadecanoyl-sn-glycerol 3-phosphate [cytosol] → ADP [cytosol] + H+ [cytosol] + 1,2-dihexadecanoyl-sn-glycerol 3-phosphate [periplasm] + Phosphate [cytosol]
   Genes: k141_44_37

111. Phosphatidate transport via ABC system (n-C16:1, periplasm) (PA161abcpp)
   ATP [cytosol] + H2O [cytosol] + 1,2-dihexadec-9-enoyl-sn-glycerol 3-phosphate [cytosol] → ADP [cytosol] + H+ [cytosol] + 1,2-dihexadec-9-enoyl-sn-glycerol 3-phosphate [periplasm] + Phosphate [cytosol]
   Genes: k141_44_37

112. Phosphatidate transport via ABC system (n-C18:0, periplasm) (PA180abcpp)
   ATP [cytosol] + H2O [cytosol] + 1,2-dioctadecanoyl-sn-glycerol 3-phosphate [cytosol] → ADP [cytosol] + H+ [cytosol] + 1,2-dioctadecanoyl-sn-glycerol 3-phosphate [periplasm] + Phosphate [cytosol]
   Genes: k141_44_37

113. Phosphatidate transport via ABC system (n-C18:1, periplasm) (PA181abcpp)
   ATP [cytosol] + H2O [cytosol] + 1,2-dioctadec-11-enoyl-sn-glycerol 3-phosphate [cytosol] → ADP [cytosol] + H+ [cytosol] + 1,2-dioctadec-11-enoyl-sn-glycerol 3-phosphate [periplasm] + Phosphate [cytosol]
   Genes: k141_44_37

114. Phosphatidylethanolamine transport via ABC system (n-C12:0, periplasm) (PE120abcpp)
   ATP [cytosol] + H2O [cytosol] + Phosphatidylethanolamine (didodecanoyl, n-C12:0) [cytosol] → ADP [cytosol] + H+ [cytosol] + Phosphatidylethanolamine (didodecanoyl, n-C12:0) [periplasm] + Phosphate [cytosol]
   Genes: k141_44_37

115. Phosphatidylethanolamine transport via ABC system (n-C14:0, periplasm) (PE140abcpp)
   ATP [cytosol] + H2O [cytosol] + Phosphatidylethanolamine (ditetradecanoyl, n-C14:0) [cytosol] → ADP [cytosol] + H+ [cytosol] + Phosphatidylethanolamine (ditetradecanoyl, n-C14:0) [periplasm] + Phosphate [cytosol]
   Genes: k141_44_37

116. Phosphatidylethanolamine transport via ABC system (n-C14:1, periplasm) (PE141abcpp)
   ATP [cytosol] + H2O [cytosol] + Phosphatidylethanolamine (ditetradec-7-enoyl, n-C14:1) [cytosol] → ADP [cytosol] + H+ [cytosol] + Phosphatidylethanolamine (ditetradec-7-enoyl, n-C14:1) [periplasm] + Phosphate [cytosol]
   Genes: k141_44_37

117. Phosphatidylethanolamine transport via ABC system (n-C16:0, periplasm) (PE160abcpp)
   ATP [cytosol] + H2O [cytosol] + Phosphatidylethanolamine (dihexadecanoyl, n-C16:0) [cytosol] → ADP [cytosol] + H+ [cytosol] + Phosphatidylethanolamine (dihexadecanoyl, n-C16:0) [periplasm] + Phosphate [cytosol]
   Genes: k141_44_37

118. Phosphatidylethanolamine transport via ABC system (n-C16:1, periplasm) (PE161abcpp)
   ATP [cytosol] + H2O [cytosol] + Phosphatidylethanolamine (dihexadec-9enoyl, n-C16:1) [cytosol] → ADP [cytosol] + H+ [cytosol] + Phosphatidylethanolamine (dihexadec-9enoyl, n-C16:1) [periplasm] + Phosphate [cytosol]
   Genes: k141_44_37

119. Phosphatidylethanolamine transport via ABC system (n-C18:0, periplasm) (PE180abcpp)
   ATP [cytosol] + H2O [cytosol] + Phosphatidylethanolamine (dioctadecanoyl, n-C18:0) [cytosol] → ADP [cytosol] + H+ [cytosol] + Phosphatidylethanolamine (dioctadecanoyl, n-C18:0) [periplasm] + Phosphate [cytosol]
   Genes: k141_44_37

120. Phosphatidylethanolamine transport via ABC system (n-C18:1, periplasm) (PE181abcpp)
   ATP [cytosol] + H2O [cytosol] + Phosphatidylethanolamine (dioctadec-11-enoyl, n-C18:1) [cytosol] → ADP [cytosol] + H+ [cytosol] + Phosphatidylethanolamine (dioctadec-11-enoyl, n-C18:1) [periplasm] + Phosphate [cytosol]
   Genes: k141_44_37

121. Phosphatidylglycerol transport via ABC system (n-C12:0, periplasm) (PG120abcpp)
   ATP [cytosol] + H2O [cytosol] + Phosphatidylglycerol (didodecanoyl, n-C12:0) [cytosol] → ADP [cytosol] + H+ [cytosol] + Phosphatidylglycerol (didodecanoyl, n-C12:0) [periplasm] + Phosphate [cytosol]
   Genes: k141_44_37

122. Phosphatidylglycerol transport via ABC system (n-C14:0, periplasm) (PG140abcpp)
   ATP [cytosol] + H2O [cytosol] + Phosphatidylglycerol (ditetradecanoyl, n-C14:0) [cytosol] → ADP [cytosol] + H+ [cytosol] + Phosphatidylglycerol (ditetradecanoyl, n-C14:0) [periplasm] + Phosphate [cytosol]
   Genes: k141_44_37

123. Phosphatidylglycerol transport via ABC system (n-C14:1, periplasm) (PG141abcpp)
   ATP [cytosol] + H2O [cytosol] + Phosphatidylglycerol (ditetradec-7-enoyl, n-C14:1) [cytosol] → ADP [cytosol] + H+ [cytosol] + Phosphatidylglycerol (ditetradec-7-enoyl, n-C14:1) [periplasm] + Phosphate [cytosol]
   Genes: k141_44_37

124. Phosphatidylglycerol transport via ABC system (n-C16:0, periplasm) (PG160abcpp)
   ATP [cytosol] + H2O [cytosol] + Phosphatidylglycerol (dihexadecanoyl, n-C16:0) [cytosol] → ADP [cytosol] + H+ [cytosol] + Phosphatidylglycerol (dihexadecanoyl, n-C16:0) [periplasm] + Phosphate [cytosol]
   Genes: k141_44_37

125. Phosphatidylglycerol transport via ABC system (n-C16:1, periplasm) (PG161abcpp)
   ATP [cytosol] + H2O [cytosol] + Phosphatidylglycerol (dihexadec-9-enoyl, n-C16:1) [cytosol] → ADP [cytosol] + H+ [cytosol] + Phosphatidylglycerol (dihexadec-9-enoyl, n-C16:1) [periplasm] + Phosphate [cytosol]
   Genes: k141_44_37

126. Phosphatidylglycerol transport via ABC system (n-C18:0, periplasm) (PG180abcpp)
   ATP [cytosol] + H2O [cytosol] + Phosphatidylglycerol (dioctadecanoyl, n-C18:0) [cytosol] → ADP [cytosol] + H+ [cytosol] + Phosphatidylglycerol (dioctadecanoyl, n-C18:0) [periplasm] + Phosphate [cytosol]
   Genes: k141_44_37

127. Phosphatidylglycerol transport via ABC system (n-C18:1, periplasm) (PG181abcpp)
   ATP [cytosol] + H2O [cytosol] + Phosphatidylglycerol (dioctadec-11-enoyl, n-C18:1) [cytosol] → ADP [cytosol] + H+ [cytosol] + Phosphatidylglycerol (dioctadec-11-enoyl, n-C18:1) [periplasm] + Phosphate [cytosol]
   Genes: k141_44_37

128. Phosphatidylglycerophosphate transport via ABC system (n-C12:0, periplasm) (PGP120abcpp)
   ATP [cytosol] + H2O [cytosol] + Phosphatidylglycerophosphate (didodecanoyl, n-C12:0) [cytosol] → ADP [cytosol] + H+ [cytosol] + Phosphatidylglycerophosphate (didodecanoyl, n-C12:0) [periplasm] + Phosphate [cytosol]
   Genes: k141_44_37

129. Phosphatidylglycerophosphate transport via ABC system (n-C14:0, periplasm) (PGP140abcpp)
   ATP [cytosol] + H2O [cytosol] + Phosphatidylglycerophosphate (ditetradecanoyl, n-C14:0) [cytosol] → ADP [cytosol] + H+ [cytosol] + Phosphatidylglycerophosphate (ditetradecanoyl, n-C14:0) [periplasm] + Phosphate [cytosol]
   Genes: k141_44_37

130. Phosphatidylglycerophosphate transport via ABC system (n-C14:1, periplasm) (PGP141abcpp)
   ATP [cytosol] + H2O [cytosol] + Phosphatidylglycerophosphate (ditetradec-7-enoyl, n-C14:1) [cytosol] → ADP [cytosol] + H+ [cytosol] + Phosphatidylglycerophosphate (ditetradec-7-enoyl, n-C14:1) [periplasm] + Phosphate [cytosol]
   Genes: k141_44_37

131. Phosphatidylglycerophosphate transport via ABC system (n-C16:0, periplasm) (PGP160abcpp)
   ATP [cytosol] + H2O [cytosol] + Phosphatidylglycerophosphate (dihexadecanoyl, n-C16:0) [cytosol] → ADP [cytosol] + H+ [cytosol] + Phosphatidylglycerophosphate (dihexadecanoyl, n-C16:0) [periplasm] + Phosphate [cytosol]
   Genes: k141_44_37

132. Phosphatidylglycerophosphate transport via ABC system (n-C16:1, periplasm) (PGP161abcpp)
   ATP [cytosol] + H2O [cytosol] + Phosphatidylglycerophosphate (dihexadec-9-enoyl, n-C16:1) [cytosol] → ADP [cytosol] + H+ [cytosol] + Phosphatidylglycerophosphate (dihexadec-9-enoyl, n-C16:1) [periplasm] + Phosphate [cytosol]
   Genes: k141_44_37

133. Phosphatidylglycerophosphate transport via ABC system (n-C18:0, periplasm) (PGP180abcpp)
   ATP [cytosol] + H2O [cytosol] + Phosphatidylglycerophosphate (dioctadecanoyl, n-C18:0) [cytosol] → ADP [cytosol] + H+ [cytosol] + Phosphatidylglycerophosphate (dioctadecanoyl, n-C18:0) [periplasm] + Phosphate [cytosol]
   Genes: k141_44_37

134. Phosphatidylglycerophosphate transport via ABC system (n-C18:1, periplasm) (PGP181abcpp)
   ATP [cytosol] + H2O [cytosol] + Phosphatidylglycerophosphate (dioctadec-11-enoyl, n-C18:1) [cytosol] → ADP [cytosol] + H+ [cytosol] + Phosphatidylglycerophosphate (dioctadec-11-enoyl, n-C18:1) [periplasm] + Phosphate [cytosol]
   Genes: k141_44_37

135. L-phenylalanine reversible transport via proton symport (periplasm) (PHEt2rpp)
   H+ [periplasm] + L-Phenylalanine [periplasm] → H+ [cytosol] + L-Phenylalanine [cytosol]
   Genes: k141_44_12

136. Na+/Propionate symporter (periplasm) (PPAt4pp)
   Sodium [periplasm] + Propionate (n-C3:0) [periplasm] → Sodium [cytosol] + Propionate (n-C3:0) [cytosol]
   Genes: k141_6_32

137. L-proline transport via ABC system (periplasm) (PROabcpp)
   ATP [cytosol] + H2O [cytosol] + L-Proline [periplasm] → ADP [cytosol] + H+ [cytosol] + Phosphate [cytosol] + L-Proline [cytosol]
   Genes: k141_33_20 or k141_44_2 or (k141_61_123 and k141_61_125 and k141_61_178) or (k141_62_199 and k141_62_200 and k141_62_201 and k141_62_202)

138. L-proline reversible transport via proton symport (periplasm) (PROt2rpp)
   H+ [periplasm] + L-Proline [periplasm] → H+ [cytosol] + L-Proline [cytosol]
   Genes: k141_44_12 or k141_61_116

139. Na+/Proline-L symporter (periplasm) (PROt4pp)
   Sodium [periplasm] + L-Proline [periplasm] → Sodium [cytosol] + L-Proline [cytosol]
   Genes: k141_6_32

140. Putrescine transport via ABC system (periplasm) (PTRCabcpp), EC 3.6.3.31
   ATP [cytosol] + H2O [cytosol] + Putrescine [periplasm] → ADP [cytosol] + H+ [cytosol] + Phosphate [cytosol] + Putrescine [cytosol]
   Genes: k141_43_27 or k141_50_6 or k141_55_9 or (k141_44_47 and k141_55_9)

141. Putrescine transport in via proton symport (PTRCt2pp)
   H+ [periplasm] + Putrescine [periplasm] → H+ [cytosol] + Putrescine [cytosol]
   Genes: k141_33_4

142. Quinate transport (periplasm) (QUIN2tpp)
   Quinate [periplasm] ⇌ Quinate [cytosol]

143. Quinateproton symport transport (QUINtpp)
   H+ [periplasm] + Quinate [periplasm] → H+ [cytosol] + Quinate [cytosol]
   Genes: k141_38_60

144. R 3 Hydroxy acid transport diffusion C142   periplasm (RHA142tpp)
   3 hydroxy 5Z 8Z tetradecedienic acid [periplasm] ⇌ 3 hydroxy 5Z 8Z tetradecedienic acid [cytosol]

145. D-ribose transport via ABC system (periplasm) (RIBabcpp), EC 3.6.3.17
   ATP [cytosol] + H2O [cytosol] + D-Ribose [periplasm] → ADP [cytosol] + H+ [cytosol] + Phosphate [cytosol] + D-Ribose [cytosol]
   Genes: k141_62_171 or (k141_61_138 and k141_62_171) or (k141_19_7 and k141_44_54 and k141_61_137) or (k141_61_135 and k141_61_136 and k141_61_137) or (k141_61_135 and k141_61_137 and k141_61_138) or (k141_61_135 and k141_61_137 and k141_62_171) or (k141_61_135 and k141_61_136 and k141_61_137 and k141_61_138)

146. Salmochelin S4 transport via ABC system periplasm (SALCHS4abcpp)
   ATP [cytosol] + H2O [cytosol] + Salmochelin-S4 [cytosol] → ADP [cytosol] + H+ [cytosol] + Phosphate [cytosol] + Salmochelin-S4 [periplasm]
   Genes: k141_44_36

147. Shikimate transport in via proton symport (periplasm) (SKMt2pp)
   H+ [periplasm] + Shikimate [periplasm] → H+ [cytosol] + Shikimate [cytosol]
   Genes: k141_38_60

148. Sulfite transport via ABC system (periplasm) (SO3abcpp)
   ATP [cytosol] + H2O [cytosol] + Sulfite [periplasm] → ADP [cytosol] + H+ [cytosol] + Phosphate [cytosol] + Sulfite [cytosol]
   Genes: k141_55_9

149. Sucrose transport via PEP:Pyr  (periplasm) (SUCptspp)
   Phosphoenolpyruvate [cytosol] + Sucrose [periplasm] → Pyruvate [cytosol] + Sucrose 6-phosphate [cytosol]
   Genes: k141_17_70 or k141_62_110

150. Trinitrotoluene transport via diffusion  periplasm to cytosol  irreversible (TNTtpp)
   2 4 6 Trinitrotoluene [periplasm] → 2 4 6 Trinitrotoluene [cytosol]

151. Trehalose transport via PEP:Pyr PTS (periplasm) (TREptspp), EC 2.7.1.69
   Phosphoenolpyruvate [cytosol] + Trehalose [periplasm] → Pyruvate [cytosol] + Alpha,alpha'-Trehalose 6-phosphate [cytosol]
   Genes: k141_17_70

152. L-tryptophan reversible transport via proton symport (periplasm) (TRPt2rpp)
   H+ [periplasm] + L-Tryptophan [periplasm] → H+ [cytosol] + L-Tryptophan [cytosol]
   Genes: k141_44_12

153. L-tyrosine reversible transport via proton symport (periplasm) (TYRt2rpp)
   H+ [periplasm] + L-Tyrosine [periplasm] → H+ [cytosol] + L-Tyrosine [cytosol]
   Genes: k141_44_12

154. UHBZ1t LPAREN pp RPAREN (UHBZ1t_pp)
   4-Hydroxybenzoate [periplasm] + H+ [periplasm] → 4-Hydroxybenzoate [cytosol] + H+ [cytosol]
   Genes: k141_56_124

155. Uric acid transporter (URATEtpp)
   H+ [periplasm] + Urate [periplasm] → H+ [cytosol] + Urate [cytosol]
   Genes: k141_30_46

156. Uracil transport in via proton symport (periplasm) (URAt2pp)
   H+ [periplasm] + Uracil [periplasm] → H+ [cytosol] + Uracil [cytosol]
   Genes: k141_30_25 or k141_30_46

157. Urea transport via facilitate diffusion (periplasm) (UREAtpp)
   Urea [periplasm] ⇌ Urea [cytosol]
   Genes: k141_17_69

158. Xanthine transport in via proton symport (periplasm) (XANt2pp)
   H+ [periplasm] + Xanthine [periplasm] → H+ [cytosol] + Xanthine [cytosol]
   Genes: k141_30_25 or k141_30_46

159. D-xylose transport via ABC system (periplasm) (XYLabcpp)
   ATP [cytosol] + H2O [cytosol] + D-Xylose [periplasm] → ADP [cytosol] + H+ [cytosol] + Phosphate [cytosol] + D-Xylose [cytosol]
   Genes: (k141_62_171 and k141_62_172) or (k141_62_170 and k141_62_171 and k141_62_172)

160. D-xylose transport in via proton symport (periplasm) (XYLt2pp)
   H+ [periplasm] + D-Xylose [periplasm] → H+ [cytosol] + D-Xylose [cytosol]
   Genes: k141_62_109

161. Autoinducer-2 ABC transporter (AI2abcpp)
   ATP [cytosol] + H2O [cytosol] + (2R,4S)-2-methyl-2,3,3,4-tetrahydroxytetrahydrofuran [periplasm] → ADP [cytosol] + H+ [cytosol] + (2R,4S)-2-methyl-2,3,3,4-tetrahydroxytetrahydrofuran [cytosol] + Phosphate [cytosol]
   Genes: k141_10_34 and k141_61_138

162. Quorum signal AI-2 exporter (AI2tpp)
   (2R,4S)-2-methyl-2,3,3,4-tetrahydroxytetrahydrofuran [cytosol] → (2R,4S)-2-methyl-2,3,3,4-tetrahydroxytetrahydrofuran [periplasm]

163. L-alanine transport via ABC system (periplasm) (ALAabcpp)
   L-Alanine [periplasm] + ATP [cytosol] + H2O [cytosol] → ADP [cytosol] + L-Alanine [cytosol] + H+ [cytosol] + Phosphate [cytosol]
   Genes: k141_62_199 and k141_62_200 and k141_62_201 and k141_62_202

164. L-alanine export via facilited diffusion (ALAtpp)
   L-Alanine [cytosol] → L-Alanine [periplasm]

165. L-alanine transport in via proton symport (periplasm) (ALAt2pp)
   L-Alanine [periplasm] + H+ [periplasm] → L-Alanine [cytosol] + H+ [cytosol]
   Genes: k141_44_16

166. Arsenate reversible transport via symport (periplasm) (ASO4rt2rpp)
   Arsenate [periplasm] + H+ [periplasm] → Arsenate [cytosol] + H+ [cytosol]
   Genes: k141_30_31

167. Arsenate transporter via sodium antiport (periplasm) (ASO4t4pp)
   Arsenate [cytosol] + Sodium [periplasm] → Arsenate [periplasm] + Sodium [cytosol]
   Genes: k141_58_52

168. Choline transport via ABC system (periplasm) (CHLabcpp)
   ATP [cytosol] + Choline [periplasm] + H2O [cytosol] → ADP [cytosol] + Choline [cytosol] + H+ [cytosol] + Phosphate [cytosol]
   Genes: k141_10_30

169. Choline transport via proton antiport (periplasm) (CHLt3pp)
   Choline [cytosol] + H+ [periplasm] → Choline [periplasm] + H+ [cytosol]

170. D-carnitine transport via ABC system (periplasm) (CRNDabcpp)
   ATP [cytosol] + D-Carnitine [periplasm] + H2O [cytosol] → ADP [cytosol] + D-Carnitine [cytosol] + H+ [cytosol] + Phosphate [cytosol]
   Genes: k141_44_2

171. L-carnitine/D-carnitine antiporter (periplasm) (CRNt8pp)
   D-Carnitine [cytosol] + L-Carnitine [periplasm] → D-Carnitine [periplasm] + L-Carnitine [cytosol]

172. D-carnitine outward transport (H+ antiport) (CRNDt2rpp)
   D-Carnitine [periplasm] + H+ [periplasm] → D-Carnitine [cytosol] + H+ [cytosol]
   Genes: k141_61_116

173. Chromate transport via ABC system (periplasm) (CRO4abcpp)
   ATP [cytosol] + Chromate [periplasm] + H2O [cytosol] → ADP [cytosol] + Chromate [cytosol] + H+ [cytosol] + Phosphate [cytosol]
   Genes: k141_55_9

174. Chromate transport out via proton antiport (cytoplasm to periplasm) (CRO4t3pp)
   Chromate [cytosol] + H+ [periplasm] → Chromate [periplasm] + H+ [cytosol]

175. L-cysteine export via ABC system (cytoplasm to periplasm) (CYSabc2pp), EC 3.6.3.21
   ATP [cytosol] + L-Cysteine [cytosol] + H2O [cytosol] → ADP [cytosol] + L-Cysteine [periplasm] + H+ [cytosol] + Phosphate [cytosol]
   Genes: k141_19_13 or (k141_19_13 and k141_44_37) or (k141_19_13 and k141_61_57)

176. L-cysteine uptake via ABC system (periplasm) (CYSabcpp), EC 3.6.3.21
   ATP [cytosol] + L-Cysteine [periplasm] + H2O [cytosol] → ADP [cytosol] + L-Cysteine [cytosol] + H+ [cytosol] + Phosphate [cytosol]
   Genes: (k141_43_33 and k141_61_179 and k141_61_180) or (k141_61_177 and k141_61_179 and k141_61_180)

177. D-arabinose transport via ABC system (periplasm) (DARBabcpp)
   D Arabinose [periplasm] + ATP [cytosol] + H2O [cytosol] → ADP [cytosol] + D Arabinose [cytosol] + H+ [cytosol] + Phosphate [cytosol]
   Genes: k141_62_168 or k141_62_171

178. D-arabinose transport via proton antiport (periplasm) (DARBt3ipp)
   D Arabinose [cytosol] + H+ [periplasm] → D Arabinose [periplasm] + H+ [cytosol]

179. D-arabinose transport via proton symport (periplasm) (DARBt2rpp)
   D Arabinose [periplasm] + H+ [periplasm] → D Arabinose [cytosol] + H+ [cytosol]
   Genes: k141_62_109

180. Glycine betaine transport via ABC system (periplasm) (GLYBabcpp)
   ATP [cytosol] + Glycine betaine [periplasm] + H2O [cytosol] → ADP [cytosol] + Glycine betaine [cytosol] + H+ [cytosol] + Phosphate [cytosol]
   Genes: k141_10_30

181. Glycine betaine transport via proton antiport (periplasm) (GLYBt3pp)
   Glycine betaine [cytosol] + H+ [periplasm] → Glycine betaine [periplasm] + H+ [cytosol]

182. Glycine betaine transport via proton symport (periplasm) (GLYBt2pp)
   Glycine betaine [periplasm] + H+ [periplasm] → Glycine betaine [cytosol] + H+ [cytosol]
   Genes: k141_61_116

183. Glycine transport in via proton symport (periplasm) (GLYt2pp)
   Glycine [periplasm] + H+ [periplasm] → Glycine [cytosol] + H+ [cytosol]
   Genes: k141_44_16

184. Glycine transport via facillitated diffusion (GLYtpp)
   Glycine [cytosol] ⇌ Glycine [periplasm]
   Genes: k141_17_69

185. Glutathione export via ABC system (cytoplasm to periplasm) (GTHRDabc2pp)
   ATP [cytosol] + Reduced glutathione [cytosol] + H2O [cytosol] → ADP [cytosol] + Reduced glutathione [periplasm] + H+ [cytosol] + Phosphate [cytosol]
   Genes: k141_19_13 or k141_44_37 or (k141_19_13 and k141_44_37) or (k141_19_13 and k141_61_57)

186. Reduced glutathione via ABC system (periplasm) (GTHRDabcpp)
   ATP [cytosol] + Reduced glutathione [periplasm] + H2O [cytosol] → ADP [cytosol] + Reduced glutathione [cytosol] + H+ [cytosol] + Phosphate [cytosol]
   Genes: (k141_56_115 and k141_56_116 and k141_56_154) or (k141_56_115 and k141_56_116 and k141_56_117 and k141_56_154)

187. H+/K+ gastric/non-gastric P-ATPase and ABC ATPase (periplasm) (HKtpp), EC 3.6.3.10, 3.6.3.12
   ATP [cytosol] + H2O [cytosol] + Potassium [periplasm] → ADP [cytosol] + H+ [periplasm] + Potassium [cytosol] + Phosphate [cytosol]
   Genes: k141_29_48 and k141_29_49 and k141_29_50

188. Ammonium transport out via K+ antiport (periplasm) (NH4t4pp)
   Potassium [cytosol] + Ammonium [periplasm] → Potassium [periplasm] + Ammonium [cytosol]
   Genes: k141_17_94

189. L-homoserineserine efflux via proton symport (HOMt2pp)
   H+ [periplasm] + L-Homoserine [cytosol] → H+ [cytosol] + L-Homoserine [periplasm]
   Genes: k141_62_42

190. L homoserine via proton symport (HOMtpp)
   H+ [periplasm] + L-Homoserine [periplasm] → H+ [cytosol] + L-Homoserine [cytosol]

191. L-isoleucine transport via ABC system (periplasm) (ILEabcpp)
   ATP [cytosol] + H2O [cytosol] + L-Isoleucine [periplasm] → ADP [cytosol] + H+ [cytosol] + L-Isoleucine [cytosol] + Phosphate [cytosol]
   Genes: (k141_61_123 and k141_61_125 and k141_61_178) or (k141_62_199 and k141_62_200 and k141_62_201 and k141_62_202)

192. L-isoleucine transport out via proton antiport (periplasm) (ILEt3pp)
   H+ [periplasm] + L-Isoleucine [cytosol] → H+ [cytosol] + L-Isoleucine [periplasm]
   Genes: k141_62_38

193. L-isoleucine reversible transport via proton symport (periplasm) (ILEt2rpp)
   H+ [periplasm] + L-Isoleucine [periplasm] → H+ [cytosol] + L-Isoleucine [cytosol]
   Genes: k141_47_48

194. Lactose transport via proton aniport (periplasm) (LCTSt3ipp)
   H+ [periplasm] + Lactose [cytosol] → H+ [cytosol] + Lactose [periplasm]

195. Lactose transport via proton symport (periplasm) (LCTStpp)
   H+ [periplasm] + Lactose [periplasm] → H+ [cytosol] + Lactose [cytosol]
   Genes: k141_61_208

196. L-leucine transport via ABC system (periplasm) (LEUabcpp)
   ATP [cytosol] + H2O [cytosol] + L-Leucine [periplasm] → ADP [cytosol] + H+ [cytosol] + L-Leucine [cytosol] + Phosphate [cytosol]
   Genes: (k141_61_123 and k141_61_125 and k141_61_178) or (k141_62_199 and k141_62_200 and k141_62_201 and k141_62_202)

197. L-leucine transport out via proton antiport (periplasm) (LEUt3pp)
   H+ [periplasm] + L-Leucine [cytosol] → H+ [cytosol] + L-Leucine [periplasm]
   Genes: k141_62_38

198. L-leucine reversible transport via proton symport (periplasm) (LEUt2rpp)
   H+ [periplasm] + L-Leucine [periplasm] → H+ [cytosol] + L-Leucine [cytosol]
   Genes: k141_47_48

199. L-methionine transport via ABC system (periplasm) (METabcpp)
   ATP [cytosol] + H2O [cytosol] + L-Methionine [periplasm] → ADP [cytosol] + H+ [cytosol] + L-Methionine [cytosol] + Phosphate [cytosol]
   Genes: (k141_1_16 and k141_1_17) or (k141_1_17 and k141_1_18) or (k141_61_123 and k141_61_125 and k141_61_178)

200. L-methionine tranport out via proton antiport (periplasm) (METt3pp)
   H+ [periplasm] + L-Methionine [cytosol] → H+ [cytosol] + L-Methionine [periplasm]
   Genes: k141_62_38

201. Manganese transport in via permease (no H+) (MN2tipp)
   Manganese [cytosol] → Manganese [periplasm]
   Genes: k141_17_48

202. Manganese (Mn+2) transport in via proton symport (periplasm) (MNt2pp)
   H+ [periplasm] + Manganese [periplasm] → H+ [cytosol] + Manganese [cytosol]
   Genes: k141_19_2 or k141_33_119

203. Spermidine transport via ABC system (periplasm) (SPMDabcpp), EC 3.6.3.31
   ATP [cytosol] + H2O [cytosol] + Spermidine [periplasm] → ADP [cytosol] + H+ [cytosol] + Phosphate [cytosol] + Spermidine [cytosol]
   Genes: k141_50_6 or k141_55_9 or (k141_44_47 and k141_55_9)

204. Spermidine transport out via proton antiport (periplasm) (SPMDt3pp)
   H+ [periplasm] + Spermidine [cytosol] → H+ [cytosol] + Spermidine [periplasm]

205. L-threonine transport via ABC system (periplasm) (THRabcpp)
   ATP [cytosol] + H2O [cytosol] + L-Threonine [periplasm] → ADP [cytosol] + H+ [cytosol] + Phosphate [cytosol] + L-Threonine [cytosol]
   Genes: k141_62_199 and k141_62_200 and k141_62_201 and k141_62_202

206. L-threonine efflux transport via proton antiport (periplasm) (THRt2pp)
   H+ [periplasm] + L-Threonine [cytosol] → H+ [cytosol] + L-Threonine [periplasm]
   Genes: k141_62_42

207. L-valine transport via ABC system (periplasm) (VALabcpp)
   ATP [cytosol] + H2O [cytosol] + L-Valine [periplasm] → ADP [cytosol] + H+ [cytosol] + Phosphate [cytosol] + L-Valine [cytosol]
   Genes: (k141_61_123 and k141_61_125 and k141_61_178) or (k141_62_199 and k141_62_200 and k141_62_201 and k141_62_202)

208. L-valine transport out via proton antiport (periplasm) (VALt3pp)
   H+ [periplasm] + L-Valine [cytosol] → H+ [cytosol] + L-Valine [periplasm]
   Genes: k141_62_38

209. L-valine reversible transport via proton symport (periplasm) (VALt2rpp)
   H+ [periplasm] + L-Valine [periplasm] → H+ [cytosol] + L-Valine [cytosol]
   Genes: k141_47_48